Pentose phosphate pathway in an organism or community that the file does not name
Subsystem of SRR9220394.asm1 (Gibbons-Lab/2021_microbiome_course_data), a genome-scale metabolic model of an organism or community that the file does not name. It holds 14 reactions and 19 genes.
The model file names no subsystems; reactions are grouped by the subsystem or pathway that their identifiers have in BiGG, VMH, KEGG or MetaCyc, so a group may be only a fragment of its pathway.

- 2-Dehydro-3-deoxy-D-gluconate 6-phosphate → Glyceraldehyde 3-phosphate + Pyruvate in the cytosol. 2-dehydro-3-deoxy-phosphogluconate aldolase (EC 4.1.2.14, 4.1.2.55), encoded by k141_1103_27 or k141_51_10.
- Alpha-D-Ribose 5-phosphate + D-Xylulose 5-phosphate ⇌ Glyceraldehyde 3-phosphate + Sedoheptulose 7-phosphate in the cytosol. Transketolase (EC 2.2.1.1), encoded by k141_788_19.
- D-Erythrose 4-phosphate + D-Xylulose 5-phosphate ⇌ D-Fructose 6-phosphate + Glyceraldehyde 3-phosphate in the cytosol. Transketolase (EC 2.2.1.1), encoded by k141_788_19.
- ATP + Sedoheptulose 7-phosphate → ADP + H+ + Sedoheptulose 1,7-bisphosphate in the cytosol. Phosphofructokinase (s7p) (EC 2.7.1.11), encoded by k141_170_2.
- Sedoheptulose 1,7-bisphosphate ⇌ Dihydroxyacetone phosphate + D-Erythrose 4-phosphate in the cytosol. Sedoheptulose 1,7-bisphosphate D-glyceraldehyde-3-phosphate-lyase (EC 4.1.2.13), encoded by k141_1235_6 or k141_1262_1 or k141_375_10.
- H2O + Sedoheptulose 1,7-bisphosphate → Phosphate + Sedoheptulose 7-phosphate in the cytosol. Sedoheptulose-bisphosphatase (EC 3.1.3.11, 3.1.3.37), encoded by k141_463_44.
- D-Glucose 6-phosphate + Nicotinamide adenine dinucleotide phosphate ⇌ 6-phospho-D-glucono-1,5-lactone + H+ + Nicotinamide adenine dinucleotide phosphate - reduced in the cytosol. Glucose 6-phosphate dehydrogenase (EC 1.1.1.363, 1.1.1.49), encoded by k141_2_2.
- 6-phospho-D-glucono-1,5-lactone + H2O → 6-Phospho-D-gluconate + H+ in the cytosol. 6-phosphogluconolactonase (EC 3.1.1.31), encoded by k141_1021_66 or k141_158_7 or k141_2_2.
- 6-Phospho-D-gluconate + Nicotinamide adenine dinucleotide phosphate → CO2 + Nicotinamide adenine dinucleotide phosphate - reduced + D-Ribulose 5-phosphate in the cytosol. Phosphogluconate dehydrogenase (EC 1.1.1.351, 1.1.1.44), encoded by k141_363_1 or k141_974_4.
- D-Ribulose 5-phosphate ⇌ D-Xylulose 5-phosphate in the cytosol. Ribulose 5-phosphate 3-epimerase (EC 5.1.3.1), encoded by k141_225_38 or k141_40_12 or k141_40_24.
- Alpha-D-Ribose 5-phosphate ⇌ D-Ribulose 5-phosphate in the cytosol. Ribose-5-phosphate isomerase (EC 5.3.1.6), encoded by k141_1262_11.
- D-Glucose 6-phosphate ⇌ Beta D glucose 6 phosphate in the cytosol. Glucose 6 phosphate isomerase (EC 5.1.3.15, 5.3.1.9), encoded by k141_813_1.
- Beta D glucose 6 phosphate + Nicotinamide adenine dinucleotide phosphate → 6-phospho-D-glucono-1,5-lactone + H+ + Nicotinamide adenine dinucleotide phosphate - reduced in the cytosol. Beta-D-Glucose-6-phosphate NADP+ 1-oxoreductase (EC 1.1.1.363, 1.1.1.49), encoded by k141_2_2.
- 2-deoxy-alpha-D-ribose 1-phosphate → 2-Deoxy-D-ribose 5-phosphate + 2 H+ in the cytosol. PPM2_2, encoded by k141_1262_16.

Genes: k141_1103_27, k141_51_10, k141_1235_6, k141_1262_1, k141_375_10, k141_2_2, k141_813_1, k141_363_1, k141_974_4, k141_170_2, k141_1021_66, k141_158_7, k141_1262_16, k141_225_38, k141_40_12, k141_40_24, k141_1262_11, k141_463_44, k141_788_19